Model Exported from COBRA Toolbox (hongzhonglu/yeast_GEM_multi_omics_analysis): Sphingoglycolipid metabolism
Organism: Saccharomyces cerevisiae S288C
93 reactions and 6 genes.

1. MIPC synthase
   GDP-alpha-D-mannose + inositol-P-ceramide B' (C24) -> GDP + H+ + mannosylinositol phosphorylceramide B' (C24)  (cytoplasm)
   Genes: (CSG2 and CSH1) or (CSG2 and SUR1)
   Note: model.S(604,599) curated (PR #222)

2. inositolphosphotransferase (PI (1-16:0, 2-16:1) MIPC-B' (C24))
   mannosylinositol phosphorylceramide B' (C24) + 1-phosphatidyl-1D-myo-inositol (1-16:0, 2-16:1) -> inositol phosphomannosylinositol phosphoceramide B' (C24) + diglyceride (1-16:0, 2-16:1)  (cytoplasm)
   Genes: IPT1

3. inositolphosphotransferase (PI (1-16:1, 2-16:1) MIPC-B' (C24))
   mannosylinositol phosphorylceramide B' (C24) + 1-phosphatidyl-1D-myo-inositol (1-16:1, 2-16:1) -> inositol phosphomannosylinositol phosphoceramide B' (C24) + diglyceride (1-16:1, 2-16:1)  (cytoplasm)
   Genes: IPT1

4. inositolphosphotransferase (PI (1-18:0, 2-16:1) MIPC-B' (C24))
   mannosylinositol phosphorylceramide B' (C24) + 1-phosphatidyl-1D-myo-inositol (1-18:0, 2-16:1) -> inositol phosphomannosylinositol phosphoceramide B' (C24) + diglyceride (1-18:0, 2-16:1)  (cytoplasm)
   Genes: IPT1

5. inositolphosphotransferase (PI (1-18:1, 2-16:1) MIPC-B' (C24))
   mannosylinositol phosphorylceramide B' (C24) + 1-phosphatidyl-1D-myo-inositol (1-18:1, 2-16:1) -> inositol phosphomannosylinositol phosphoceramide B' (C24) + diglyceride (1-18:1, 2-16:1)  (cytoplasm)
   Genes: IPT1

6. inositolphosphotransferase (PI (1-16:0, 2-18:1) MIPC-B' (C24))
   mannosylinositol phosphorylceramide B' (C24) + 1-phosphatidyl-1D-myo-inositol (1-16:0, 2-18:1) -> inositol phosphomannosylinositol phosphoceramide B' (C24) + diglyceride (1-16:0, 2-18:1)  (cytoplasm)
   Genes: IPT1

7. inositolphosphotransferase (PI (1-16:1, 2-18:1) MIPC-B' (C24))
   mannosylinositol phosphorylceramide B' (C24) + 1-phosphatidyl-1D-myo-inositol (1-16:1, 2-18:1) -> inositol phosphomannosylinositol phosphoceramide B' (C24) + diglyceride (1-16:1, 2-18:1)  (cytoplasm)
   Genes: IPT1

8. inositolphosphotransferase (PI (1-18:0, 2-18:1) MIPC-B' (C24))
   mannosylinositol phosphorylceramide B' (C24) + 1-phosphatidyl-1D-myo-inositol (1-18:0, 2-18:1) -> inositol phosphomannosylinositol phosphoceramide B' (C24) + diglyceride (1-18:0, 2-18:1)  (cytoplasm)
   Genes: IPT1

9. inositolphosphotransferase (PI (1-18:1, 2-18:1) MIPC-B' (C24))
   mannosylinositol phosphorylceramide B' (C24) + 1-phosphatidyl-1D-myo-inositol (1-18:1, 2-18:1) -> inositol phosphomannosylinositol phosphoceramide B' (C24) + diglyceride (1-18:1, 2-18:1)  (cytoplasm)
   Genes: IPT1

10. MIPC synthase
   GDP-alpha-D-mannose + inositol-P-ceramide B' (C26) -> GDP + H+ + mannosylinositol phosphorylceramide B' (C26)  (cytoplasm)
   Genes: (CSG2 and CSH1) or (CSG2 and SUR1)
   Note: model.S(604,600) curated (PR #222)

11. inositolphosphotransferase (PI (1-16:0, 2-16:1) MIPC-B' (C26))
   mannosylinositol phosphorylceramide B' (C26) + 1-phosphatidyl-1D-myo-inositol (1-16:0, 2-16:1) -> inositol phosphomannosylinositol phosphoceramide B' (C26) + diglyceride (1-16:0, 2-16:1)  (cytoplasm)
   Genes: IPT1

12. inositolphosphotransferase (PI (1-16:1, 2-16:1) MIPC-B' (C26))
   mannosylinositol phosphorylceramide B' (C26) + 1-phosphatidyl-1D-myo-inositol (1-16:1, 2-16:1) -> inositol phosphomannosylinositol phosphoceramide B' (C26) + diglyceride (1-16:1, 2-16:1)  (cytoplasm)
   Genes: IPT1

13. inositolphosphotransferase (PI (1-18:0, 2-16:1) MIPC-B' (C26))
   mannosylinositol phosphorylceramide B' (C26) + 1-phosphatidyl-1D-myo-inositol (1-18:0, 2-16:1) -> inositol phosphomannosylinositol phosphoceramide B' (C26) + diglyceride (1-18:0, 2-16:1)  (cytoplasm)
   Genes: IPT1

14. inositolphosphotransferase (PI (1-18:1, 2-16:1) MIPC-B' (C26))
   mannosylinositol phosphorylceramide B' (C26) + 1-phosphatidyl-1D-myo-inositol (1-18:1, 2-16:1) -> inositol phosphomannosylinositol phosphoceramide B' (C26) + diglyceride (1-18:1, 2-16:1)  (cytoplasm)
   Genes: IPT1

15. inositolphosphotransferase (PI (1-16:0, 2-18:1) MIPC-B' (C26))
   mannosylinositol phosphorylceramide B' (C26) + 1-phosphatidyl-1D-myo-inositol (1-16:0, 2-18:1) -> inositol phosphomannosylinositol phosphoceramide B' (C26) + diglyceride (1-16:0, 2-18:1)  (cytoplasm)
   Genes: IPT1

16. inositolphosphotransferase (PI (1-16:1, 2-18:1) MIPC-B' (C26))
   mannosylinositol phosphorylceramide B' (C26) + 1-phosphatidyl-1D-myo-inositol (1-16:1, 2-18:1) -> inositol phosphomannosylinositol phosphoceramide B' (C26) + diglyceride (1-16:1, 2-18:1)  (cytoplasm)
   Genes: IPT1

17. inositolphosphotransferase (PI (1-18:0, 2-18:1) MIPC-B' (C26))
   mannosylinositol phosphorylceramide B' (C26) + 1-phosphatidyl-1D-myo-inositol (1-18:0, 2-18:1) -> inositol phosphomannosylinositol phosphoceramide B' (C26) + diglyceride (1-18:0, 2-18:1)  (cytoplasm)
   Genes: IPT1

18. inositolphosphotransferase (PI (1-18:1, 2-18:1) MIPC-B' (C26))
   mannosylinositol phosphorylceramide B' (C26) + 1-phosphatidyl-1D-myo-inositol (1-18:1, 2-18:1) -> inositol phosphomannosylinositol phosphoceramide B' (C26) + diglyceride (1-18:1, 2-18:1)  (cytoplasm)
   Genes: IPT1

19. MIPC synthase
   GDP-alpha-D-mannose + inositol-P-ceramide B (C24) -> GDP + H+ + mannosylinositol phosphorylceramide B (C24)  (cytoplasm)
   Genes: (CSG2 and CSH1) or (CSG2 and SUR1)
   Note: model.S(604,601) curated (PR #222)

20. inositolphosphotransferase (PI (1-16:0, 2-16:1) MIPC-B (C24))
   mannosylinositol phosphorylceramide B (C24) + 1-phosphatidyl-1D-myo-inositol (1-16:0, 2-16:1) -> inositol phosphomannosylinositol phosphoceramide B (C24) + diglyceride (1-16:0, 2-16:1)  (cytoplasm)
   Genes: IPT1

21. inositolphosphotransferase (PI (1-16:1, 2-16:1) MIPC-B (C24))
   mannosylinositol phosphorylceramide B (C24) + 1-phosphatidyl-1D-myo-inositol (1-16:1, 2-16:1) -> inositol phosphomannosylinositol phosphoceramide B (C24) + diglyceride (1-16:1, 2-16:1)  (cytoplasm)
   Genes: IPT1

22. inositolphosphotransferase (PI (1-18:0, 2-16:1) MIPC-B (C24))
   mannosylinositol phosphorylceramide B (C24) + 1-phosphatidyl-1D-myo-inositol (1-18:0, 2-16:1) -> inositol phosphomannosylinositol phosphoceramide B (C24) + diglyceride (1-18:0, 2-16:1)  (cytoplasm)
   Genes: IPT1

23. inositolphosphotransferase (PI (1-18:1, 2-16:1) MIPC-B (C24))
   mannosylinositol phosphorylceramide B (C24) + 1-phosphatidyl-1D-myo-inositol (1-18:1, 2-16:1) -> inositol phosphomannosylinositol phosphoceramide B (C24) + diglyceride (1-18:1, 2-16:1)  (cytoplasm)
   Genes: IPT1

24. inositolphosphotransferase (PI (1-16:0, 2-18:1) MIPC-B (C24))
   mannosylinositol phosphorylceramide B (C24) + 1-phosphatidyl-1D-myo-inositol (1-16:0, 2-18:1) -> inositol phosphomannosylinositol phosphoceramide B (C24) + diglyceride (1-16:0, 2-18:1)  (cytoplasm)
   Genes: IPT1

25. inositolphosphotransferase (PI (1-16:1, 2-18:1) MIPC-B (C24))
   mannosylinositol phosphorylceramide B (C24) + 1-phosphatidyl-1D-myo-inositol (1-16:1, 2-18:1) -> inositol phosphomannosylinositol phosphoceramide B (C24) + diglyceride (1-16:1, 2-18:1)  (cytoplasm)
   Genes: IPT1

26. inositolphosphotransferase (PI (1-18:0, 2-18:1) MIPC-B (C24))
   mannosylinositol phosphorylceramide B (C24) + 1-phosphatidyl-1D-myo-inositol (1-18:0, 2-18:1) -> inositol phosphomannosylinositol phosphoceramide B (C24) + diglyceride (1-18:0, 2-18:1)  (cytoplasm)
   Genes: IPT1

27. inositolphosphotransferase (PI (1-18:1, 2-18:1) MIPC-B (C24))
   mannosylinositol phosphorylceramide B (C24) + 1-phosphatidyl-1D-myo-inositol (1-18:1, 2-18:1) -> inositol phosphomannosylinositol phosphoceramide B (C24) + diglyceride (1-18:1, 2-18:1)  (cytoplasm)
   Genes: IPT1

28. MIPC synthase
   GDP-alpha-D-mannose + inositol-P-ceramide B (C26) -> GDP + H+ + mannosylinositol phosphorylceramide B (C26)  (cytoplasm)
   Genes: (CSG2 and CSH1) or (CSG2 and SUR1)
   Note: model.S(604,602) curated (PR #222)

29. inositolphosphotransferase (PI (1-16:0, 2-16:1) MIPC-B (C26))
   mannosylinositol phosphorylceramide B (C26) + 1-phosphatidyl-1D-myo-inositol (1-16:0, 2-16:1) -> inositol phosphomannosylinositol phosphoceramide B (C26) + diglyceride (1-16:0, 2-16:1)  (cytoplasm)
   Genes: IPT1

30. inositolphosphotransferase (PI (1-16:1, 2-16:1) MIPC-B (C26))
   mannosylinositol phosphorylceramide B (C26) + 1-phosphatidyl-1D-myo-inositol (1-16:1, 2-16:1) -> inositol phosphomannosylinositol phosphoceramide B (C26) + diglyceride (1-16:1, 2-16:1)  (cytoplasm)
   Genes: IPT1

31. inositolphosphotransferase (PI (1-18:0, 2-16:1) MIPC-B (C26))
   mannosylinositol phosphorylceramide B (C26) + 1-phosphatidyl-1D-myo-inositol (1-18:0, 2-16:1) -> inositol phosphomannosylinositol phosphoceramide B (C26) + diglyceride (1-18:0, 2-16:1)  (cytoplasm)
   Genes: IPT1

32. inositolphosphotransferase (PI (1-18:1, 2-16:1) MIPC-B (C26))
   mannosylinositol phosphorylceramide B (C26) + 1-phosphatidyl-1D-myo-inositol (1-18:1, 2-16:1) -> inositol phosphomannosylinositol phosphoceramide B (C26) + diglyceride (1-18:1, 2-16:1)  (cytoplasm)
   Genes: IPT1

33. inositolphosphotransferase (PI (1-16:0, 2-18:1) MIPC-B (C26))
   mannosylinositol phosphorylceramide B (C26) + 1-phosphatidyl-1D-myo-inositol (1-16:0, 2-18:1) -> inositol phosphomannosylinositol phosphoceramide B (C26) + diglyceride (1-16:0, 2-18:1)  (cytoplasm)
   Genes: IPT1

34. inositolphosphotransferase (PI (1-16:1, 2-18:1) MIPC-B (C26))
   mannosylinositol phosphorylceramide B (C26) + 1-phosphatidyl-1D-myo-inositol (1-16:1, 2-18:1) -> inositol phosphomannosylinositol phosphoceramide B (C26) + diglyceride (1-16:1, 2-18:1)  (cytoplasm)
   Genes: IPT1

35. inositolphosphotransferase (PI (1-18:0, 2-18:1) MIPC-B (C26))
   mannosylinositol phosphorylceramide B (C26) + 1-phosphatidyl-1D-myo-inositol (1-18:0, 2-18:1) -> inositol phosphomannosylinositol phosphoceramide B (C26) + diglyceride (1-18:0, 2-18:1)  (cytoplasm)
   Genes: IPT1

36. inositolphosphotransferase (PI (1-18:1, 2-18:1) MIPC-B (C26))
   mannosylinositol phosphorylceramide B (C26) + 1-phosphatidyl-1D-myo-inositol (1-18:1, 2-18:1) -> inositol phosphomannosylinositol phosphoceramide B (C26) + diglyceride (1-18:1, 2-18:1)  (cytoplasm)
   Genes: IPT1

37. MIPC synthase
   GDP-alpha-D-mannose + inositol-P-ceramide C (C24) -> GDP + H+ + mannosylinositol phosphorylceramide C (C24)  (cytoplasm)
   Genes: (CSG2 and CSH1) or (CSG2 and SUR1)
   Note: model.S(604,603) curated (PR #222)

38. inositolphosphotransferase (PI (1-16:0, 2-16:1) MIPC-C (C24))
   mannosylinositol phosphorylceramide C (C24) + 1-phosphatidyl-1D-myo-inositol (1-16:0, 2-16:1) -> inositol phosphomannosylinositol phosphoceramide C (C24) + diglyceride (1-16:0, 2-16:1)  (cytoplasm)
   Genes: IPT1

39. inositolphosphotransferase (PI (1-16:1, 2-16:1) MIPC-C (C24))
   mannosylinositol phosphorylceramide C (C24) + 1-phosphatidyl-1D-myo-inositol (1-16:1, 2-16:1) -> inositol phosphomannosylinositol phosphoceramide C (C24) + diglyceride (1-16:1, 2-16:1)  (cytoplasm)
   Genes: IPT1

40. inositolphosphotransferase (PI (1-18:0, 2-16:1) MIPC-C (C24))
   mannosylinositol phosphorylceramide C (C24) + 1-phosphatidyl-1D-myo-inositol (1-18:0, 2-16:1) -> inositol phosphomannosylinositol phosphoceramide C (C24) + diglyceride (1-18:0, 2-16:1)  (cytoplasm)
   Genes: IPT1

41. inositolphosphotransferase (PI (1-18:1, 2-16:1) MIPC-C (C24))
   mannosylinositol phosphorylceramide C (C24) + 1-phosphatidyl-1D-myo-inositol (1-18:1, 2-16:1) -> inositol phosphomannosylinositol phosphoceramide C (C24) + diglyceride (1-18:1, 2-16:1)  (cytoplasm)
   Genes: IPT1

42. inositolphosphotransferase (PI (1-16:0, 2-18:1) MIPC-C (C24))
   mannosylinositol phosphorylceramide C (C24) + 1-phosphatidyl-1D-myo-inositol (1-16:0, 2-18:1) -> inositol phosphomannosylinositol phosphoceramide C (C24) + diglyceride (1-16:0, 2-18:1)  (cytoplasm)
   Genes: IPT1

43. inositolphosphotransferase (PI (1-16:1, 2-18:1) MIPC-C (C24))
   mannosylinositol phosphorylceramide C (C24) + 1-phosphatidyl-1D-myo-inositol (1-16:1, 2-18:1) -> inositol phosphomannosylinositol phosphoceramide C (C24) + diglyceride (1-16:1, 2-18:1)  (cytoplasm)
   Genes: IPT1

44. inositolphosphotransferase (PI (1-18:0, 2-18:1) MIPC-C (C24))
   mannosylinositol phosphorylceramide C (C24) + 1-phosphatidyl-1D-myo-inositol (1-18:0, 2-18:1) -> inositol phosphomannosylinositol phosphoceramide C (C24) + diglyceride (1-18:0, 2-18:1)  (cytoplasm)
   Genes: IPT1

45. inositolphosphotransferase (PI (1-18:1, 2-18:1) MIPC-C (C24))
   mannosylinositol phosphorylceramide C (C24) + 1-phosphatidyl-1D-myo-inositol (1-18:1, 2-18:1) -> inositol phosphomannosylinositol phosphoceramide C (C24) + diglyceride (1-18:1, 2-18:1)  (cytoplasm)
   Genes: IPT1

46. MIPC synthase
   GDP-alpha-D-mannose + inositol-P-ceramide D (C24) -> GDP + H+ + mannosylinositol phosphorylceramide D (C24)  (cytoplasm)
   Genes: (CSG2 and CSH1) or (CSG2 and SUR1)
   Note: model.S(604,605) curated (PR #222)

47. inositolphosphotransferase (PI (1-16:0, 2-16:1) MIPC-D (C24))
   mannosylinositol phosphorylceramide D (C24) + 1-phosphatidyl-1D-myo-inositol (1-16:0, 2-16:1) -> inositol phosphomannosylinositol phosphoceramide D (C24) + diglyceride (1-16:0, 2-16:1)  (cytoplasm)
   Genes: IPT1

48. inositolphosphotransferase (PI (1-16:1, 2-16:1) MIPC-D (C24))
   mannosylinositol phosphorylceramide D (C24) + 1-phosphatidyl-1D-myo-inositol (1-16:1, 2-16:1) -> inositol phosphomannosylinositol phosphoceramide D (C24) + diglyceride (1-16:1, 2-16:1)  (cytoplasm)
   Genes: IPT1

49. inositolphosphotransferase (PI (1-18:0, 2-16:1) MIPC-D (C24))
   mannosylinositol phosphorylceramide D (C24) + 1-phosphatidyl-1D-myo-inositol (1-18:0, 2-16:1) -> inositol phosphomannosylinositol phosphoceramide D (C24) + diglyceride (1-18:0, 2-16:1)  (cytoplasm)
   Genes: IPT1

50. inositolphosphotransferase (PI (1-18:1, 2-16:1) MIPC-D (C24))
   mannosylinositol phosphorylceramide D (C24) + 1-phosphatidyl-1D-myo-inositol (1-18:1, 2-16:1) -> inositol phosphomannosylinositol phosphoceramide D (C24) + diglyceride (1-18:1, 2-16:1)  (cytoplasm)
   Genes: IPT1

51. inositolphosphotransferase (PI (1-16:0, 2-18:1) MIPC-D (C24))
   mannosylinositol phosphorylceramide D (C24) + 1-phosphatidyl-1D-myo-inositol (1-16:0, 2-18:1) -> inositol phosphomannosylinositol phosphoceramide D (C24) + diglyceride (1-16:0, 2-18:1)  (cytoplasm)
   Genes: IPT1

52. inositolphosphotransferase (PI (1-16:1, 2-18:1) MIPC-D (C24))
   mannosylinositol phosphorylceramide D (C24) + 1-phosphatidyl-1D-myo-inositol (1-16:1, 2-18:1) -> inositol phosphomannosylinositol phosphoceramide D (C24) + diglyceride (1-16:1, 2-18:1)  (cytoplasm)
   Genes: IPT1

53. inositolphosphotransferase (PI (1-18:0, 2-18:1) MIPC-D (C24))
   mannosylinositol phosphorylceramide D (C24) + 1-phosphatidyl-1D-myo-inositol (1-18:0, 2-18:1) -> inositol phosphomannosylinositol phosphoceramide D (C24) + diglyceride (1-18:0, 2-18:1)  (cytoplasm)
   Genes: IPT1

54. inositolphosphotransferase (PI (1-18:1, 2-18:1) MIPC-D (C24))
   mannosylinositol phosphorylceramide D (C24) + 1-phosphatidyl-1D-myo-inositol (1-18:1, 2-18:1) -> inositol phosphomannosylinositol phosphoceramide D (C24) + diglyceride (1-18:1, 2-18:1)  (cytoplasm)
   Genes: IPT1

55. MIPC synthase
   GDP-alpha-D-mannose + inositol-P-ceramide D (C26) -> GDP + H+ + mannosylinositol phosphorylceramide D (C26)  (cytoplasm)
   Genes: (CSG2 and CSH1) or (CSG2 and SUR1)
   Note: model.S(604,606) curated (PR #222)

56. inositolphosphotransferase (PI (1-16:0, 2-16:1) MIPC-D (C26))
   mannosylinositol phosphorylceramide D (C26) + 1-phosphatidyl-1D-myo-inositol (1-16:0, 2-16:1) -> inositol phosphomannosylinositol phosphoceramide D (C26) + diglyceride (1-16:0, 2-16:1)  (cytoplasm)
   Genes: IPT1

57. inositolphosphotransferase (PI (1-16:1, 2-16:1) MIPC-D (C26))
   mannosylinositol phosphorylceramide D (C26) + 1-phosphatidyl-1D-myo-inositol (1-16:1, 2-16:1) -> inositol phosphomannosylinositol phosphoceramide D (C26) + diglyceride (1-16:1, 2-16:1)  (cytoplasm)
   Genes: IPT1

58. inositolphosphotransferase (PI (1-18:0, 2-16:1) MIPC-D (C26))
   mannosylinositol phosphorylceramide D (C26) + 1-phosphatidyl-1D-myo-inositol (1-18:0, 2-16:1) -> inositol phosphomannosylinositol phosphoceramide D (C26) + diglyceride (1-18:0, 2-16:1)  (cytoplasm)
   Genes: IPT1

59. inositolphosphotransferase (PI (1-18:1, 2-16:1) MIPC-D (C26))
   mannosylinositol phosphorylceramide D (C26) + 1-phosphatidyl-1D-myo-inositol (1-18:1, 2-16:1) -> inositol phosphomannosylinositol phosphoceramide D (C26) + diglyceride (1-18:1, 2-16:1)  (cytoplasm)
   Genes: IPT1

60. inositolphosphotransferase (PI (1-16:0, 2-18:1) MIPC-D (C26))
   mannosylinositol phosphorylceramide D (C26) + 1-phosphatidyl-1D-myo-inositol (1-16:0, 2-18:1) -> inositol phosphomannosylinositol phosphoceramide D (C26) + diglyceride (1-16:0, 2-18:1)  (cytoplasm)
   Genes: IPT1

61. inositolphosphotransferase (PI (1-16:1, 2-18:1) MIPC-D (C26))
   mannosylinositol phosphorylceramide D (C26) + 1-phosphatidyl-1D-myo-inositol (1-16:1, 2-18:1) -> inositol phosphomannosylinositol phosphoceramide D (C26) + diglyceride (1-16:1, 2-18:1)  (cytoplasm)
   Genes: IPT1

62. inositolphosphotransferase (PI (1-18:0, 2-18:1) MIPC-D (C26))
   mannosylinositol phosphorylceramide D (C26) + 1-phosphatidyl-1D-myo-inositol (1-18:0, 2-18:1) -> inositol phosphomannosylinositol phosphoceramide D (C26) + diglyceride (1-18:0, 2-18:1)  (cytoplasm)
   Genes: IPT1

63. inositolphosphotransferase (PI (1-18:1, 2-18:1) MIPC-D (C26))
   mannosylinositol phosphorylceramide D (C26) + 1-phosphatidyl-1D-myo-inositol (1-18:1, 2-18:1) -> inositol phosphomannosylinositol phosphoceramide D (C26) + diglyceride (1-18:1, 2-18:1)  (cytoplasm)
   Genes: IPT1

64. IPC synthase (PI (1-18:1, 2-16:1) ceramide-1 (C24))
   ceramide-1 (C24) + 1-phosphatidyl-1D-myo-inositol (1-18:1, 2-16:1) -> inositol-P-ceramide A (C24) + diglyceride (1-18:1, 2-16:1)  (cytoplasm)
   Genes: KEI1 and AUR1

65. MIPC synthase
   GDP-alpha-D-mannose + inositol-P-ceramide A (C24) -> GDP + H+ + mannosylinositol phosphorylceramide A (C24)  (cytoplasm)
   Genes: (CSG2 and CSH1) or (CSG2 and SUR1)
   Note: model.S(604,597) curated (PR #222)

66. inositolphosphotransferase (PI (1-16:0, 2-16:1) MIPC-A (C24))
   mannosylinositol phosphorylceramide A (C24) + 1-phosphatidyl-1D-myo-inositol (1-16:0, 2-16:1) -> inositol phosphomannosylinositol phosphoceramide A (C24) + diglyceride (1-16:0, 2-16:1)  (cytoplasm)
   Genes: IPT1

67. inositolphosphotransferase (PI (1-16:1, 2-16:1) MIPC-A (C24))
   mannosylinositol phosphorylceramide A (C24) + 1-phosphatidyl-1D-myo-inositol (1-16:1, 2-16:1) -> inositol phosphomannosylinositol phosphoceramide A (C24) + diglyceride (1-16:1, 2-16:1)  (cytoplasm)
   Genes: IPT1

68. inositolphosphotransferase (PI (1-18:0, 2-16:1) MIPC-A (C24))
   mannosylinositol phosphorylceramide A (C24) + 1-phosphatidyl-1D-myo-inositol (1-18:0, 2-16:1) -> inositol phosphomannosylinositol phosphoceramide A (C24) + diglyceride (1-18:0, 2-16:1)  (cytoplasm)
   Genes: IPT1

69. inositolphosphotransferase (PI (1-18:1, 2-16:1) MIPC-A (C24))
   mannosylinositol phosphorylceramide A (C24) + 1-phosphatidyl-1D-myo-inositol (1-18:1, 2-16:1) -> inositol phosphomannosylinositol phosphoceramide A (C24) + diglyceride (1-18:1, 2-16:1)  (cytoplasm)
   Genes: IPT1

70. inositolphosphotransferase (PI (1-16:0, 2-18:1) MIPC-A (C24))
   mannosylinositol phosphorylceramide A (C24) + 1-phosphatidyl-1D-myo-inositol (1-16:0, 2-18:1) -> inositol phosphomannosylinositol phosphoceramide A (C24) + diglyceride (1-16:0, 2-18:1)  (cytoplasm)
   Genes: IPT1

71. inositolphosphotransferase (PI (1-16:1, 2-18:1) MIPC-A (C24))
   mannosylinositol phosphorylceramide A (C24) + 1-phosphatidyl-1D-myo-inositol (1-16:1, 2-18:1) -> inositol phosphomannosylinositol phosphoceramide A (C24) + diglyceride (1-16:1, 2-18:1)  (cytoplasm)
   Genes: IPT1

72. inositolphosphotransferase (PI (1-18:0, 2-18:1) MIPC-A (C24))
   mannosylinositol phosphorylceramide A (C24) + 1-phosphatidyl-1D-myo-inositol (1-18:0, 2-18:1) -> inositol phosphomannosylinositol phosphoceramide A (C24) + diglyceride (1-18:0, 2-18:1)  (cytoplasm)
   Genes: IPT1

73. inositolphosphotransferase (PI (1-18:1, 2-18:1) MIPC-A (C24))
   mannosylinositol phosphorylceramide A (C24) + 1-phosphatidyl-1D-myo-inositol (1-18:1, 2-18:1) -> inositol phosphomannosylinositol phosphoceramide A (C24) + diglyceride (1-18:1, 2-18:1)  (cytoplasm)
   Genes: IPT1

74. IPC synthase (PI (1-18:1, 2-18:1) ceramide-1 (C26))
   ceramide-1 (C26) + 1-phosphatidyl-1D-myo-inositol (1-18:1, 2-18:1) -> inositol-P-ceramide A (C26) + diglyceride (1-18:1, 2-18:1)  (cytoplasm)
   Genes: KEI1 and AUR1

75. MIPC synthase
   GDP-alpha-D-mannose + inositol-P-ceramide A (C26) -> GDP + H+ + mannosylinositol phosphorylceramide A (C26)  (cytoplasm)
   Genes: (CSG2 and CSH1) or (CSG2 and SUR1)
   Note: model.S(604,598) curated (PR #222)

76. inositolphosphotransferase (PI (1-16:0, 2-16:1) MIPC-A (C26))
   mannosylinositol phosphorylceramide A (C26) + 1-phosphatidyl-1D-myo-inositol (1-16:0, 2-16:1) -> inositol phosphomannosylinositol phosphoceramide A (C26) + diglyceride (1-16:0, 2-16:1)  (cytoplasm)
   Genes: IPT1

77. inositolphosphotransferase (PI (1-16:1, 2-16:1) MIPC-A (C26))
   mannosylinositol phosphorylceramide A (C26) + 1-phosphatidyl-1D-myo-inositol (1-16:1, 2-16:1) -> inositol phosphomannosylinositol phosphoceramide A (C26) + diglyceride (1-16:1, 2-16:1)  (cytoplasm)
   Genes: IPT1

78. inositolphosphotransferase (PI (1-18:0, 2-16:1) MIPC-A (C26))
   mannosylinositol phosphorylceramide A (C26) + 1-phosphatidyl-1D-myo-inositol (1-18:0, 2-16:1) -> inositol phosphomannosylinositol phosphoceramide A (C26) + diglyceride (1-18:0, 2-16:1)  (cytoplasm)
   Genes: IPT1

79. inositolphosphotransferase (PI (1-18:1, 2-16:1) MIPC-A (C26))
   mannosylinositol phosphorylceramide A (C26) + 1-phosphatidyl-1D-myo-inositol (1-18:1, 2-16:1) -> inositol phosphomannosylinositol phosphoceramide A (C26) + diglyceride (1-18:1, 2-16:1)  (cytoplasm)
   Genes: IPT1

80. inositolphosphotransferase (PI (1-16:0, 2-18:1) MIPC-A (C26))
   mannosylinositol phosphorylceramide A (C26) + 1-phosphatidyl-1D-myo-inositol (1-16:0, 2-18:1) -> inositol phosphomannosylinositol phosphoceramide A (C26) + diglyceride (1-16:0, 2-18:1)  (cytoplasm)
   Genes: IPT1

81. inositolphosphotransferase (PI (1-16:1, 2-18:1) MIPC-A (C26))
   mannosylinositol phosphorylceramide A (C26) + 1-phosphatidyl-1D-myo-inositol (1-16:1, 2-18:1) -> inositol phosphomannosylinositol phosphoceramide A (C26) + diglyceride (1-16:1, 2-18:1)  (cytoplasm)
   Genes: IPT1

82. inositolphosphotransferase (PI (1-18:0, 2-18:1) MIPC-A (C26))
   mannosylinositol phosphorylceramide A (C26) + 1-phosphatidyl-1D-myo-inositol (1-18:0, 2-18:1) -> inositol phosphomannosylinositol phosphoceramide A (C26) + diglyceride (1-18:0, 2-18:1)  (cytoplasm)
   Genes: IPT1

83. inositolphosphotransferase (PI (1-18:1, 2-18:1) MIPC-A (C26))
   mannosylinositol phosphorylceramide A (C26) + 1-phosphatidyl-1D-myo-inositol (1-18:1, 2-18:1) -> inositol phosphomannosylinositol phosphoceramide A (C26) + diglyceride (1-18:1, 2-18:1)  (cytoplasm)
   Genes: IPT1

84. IPC synthase (PI (1-18:1, 2-18:1) ceramide-3 (C26))
   ceramide-3 (C26) + 1-phosphatidyl-1D-myo-inositol (1-18:1, 2-18:1) -> inositol-P-ceramide C (C26) + diglyceride (1-18:1, 2-18:1)  (cytoplasm)
   Genes: KEI1 and AUR1

85. MIPC synthase
   GDP-alpha-D-mannose + inositol-P-ceramide C (C26) -> GDP + H+ + mannosylinositol phosphorylceramide C (C26)  (cytoplasm)
   Genes: (CSG2 and CSH1) or (CSG2 and SUR1)
   Note: model.S(604,604) curated (PR #222)

86. inositolphosphotransferase (PI (1-16:0, 2-16:1) MIPC-C (C26))
   mannosylinositol phosphorylceramide C (C26) + 1-phosphatidyl-1D-myo-inositol (1-16:0, 2-16:1) -> inositol phosphomannosylinositol phosphoceramide C (C26) + diglyceride (1-16:0, 2-16:1)  (cytoplasm)
   Genes: IPT1

87. inositolphosphotransferase (PI (1-16:1, 2-16:1) MIPC-C (C26))
   mannosylinositol phosphorylceramide C (C26) + 1-phosphatidyl-1D-myo-inositol (1-16:1, 2-16:1) -> inositol phosphomannosylinositol phosphoceramide C (C26) + diglyceride (1-16:1, 2-16:1)  (cytoplasm)
   Genes: IPT1

88. inositolphosphotransferase (PI (1-18:0, 2-16:1) MIPC-C (C26))
   mannosylinositol phosphorylceramide C (C26) + 1-phosphatidyl-1D-myo-inositol (1-18:0, 2-16:1) -> inositol phosphomannosylinositol phosphoceramide C (C26) + diglyceride (1-18:0, 2-16:1)  (cytoplasm)
   Genes: IPT1

89. inositolphosphotransferase (PI (1-18:1, 2-16:1) MIPC-C (C26))
   mannosylinositol phosphorylceramide C (C26) + 1-phosphatidyl-1D-myo-inositol (1-18:1, 2-16:1) -> inositol phosphomannosylinositol phosphoceramide C (C26) + diglyceride (1-18:1, 2-16:1)  (cytoplasm)
   Genes: IPT1

90. inositolphosphotransferase (PI (1-16:0, 2-18:1) MIPC-C (C26))
   mannosylinositol phosphorylceramide C (C26) + 1-phosphatidyl-1D-myo-inositol (1-16:0, 2-18:1) -> inositol phosphomannosylinositol phosphoceramide C (C26) + diglyceride (1-16:0, 2-18:1)  (cytoplasm)
   Genes: IPT1

91. inositolphosphotransferase (PI (1-16:1, 2-18:1) MIPC-C (C26))
   mannosylinositol phosphorylceramide C (C26) + 1-phosphatidyl-1D-myo-inositol (1-16:1, 2-18:1) -> inositol phosphomannosylinositol phosphoceramide C (C26) + diglyceride (1-16:1, 2-18:1)  (cytoplasm)
   Genes: IPT1

92. inositolphosphotransferase (PI (1-18:0, 2-18:1) MIPC-C (C26))
   mannosylinositol phosphorylceramide C (C26) + 1-phosphatidyl-1D-myo-inositol (1-18:0, 2-18:1) -> inositol phosphomannosylinositol phosphoceramide C (C26) + diglyceride (1-18:0, 2-18:1)  (cytoplasm)
   Genes: IPT1

93. inositolphosphotransferase (PI (1-18:1, 2-18:1) MIPC-C (C26))
   mannosylinositol phosphorylceramide C (C26) + 1-phosphatidyl-1D-myo-inositol (1-18:1, 2-18:1) -> inositol phosphomannosylinositol phosphoceramide C (C26) + diglyceride (1-18:1, 2-18:1)  (cytoplasm)
   Genes: IPT1

Genes: CSG2, CSH1, SUR1, IPT1, KEI1, AUR1